A KEGG organism pathway
Organism: Granulibacter bethesdensis CGDNIH4 (Prokaryotes > Bacteria > Alphaproteobacteria > Granulibacter)
The steps and any description are KEGG's general ones. This genome's genes are matched to them by orthology.

Interactions and regulation (reference wiring, genes placed by orthology)
* Key: -> activation, -| inhibition, => induced expression, =| repressed expression, --- binding, -+- dissociation, ..> indirect effect, -/- lost interaction, ... state change.
* GbCGDNIH4_0095 [MMAB] -> Cob(II)alamin (binding/association)

Genes
* GbCGDNIH4_0095: Cobalamin adenosyltransferase family protein [K00798; EC 2.5.1.17]
* GbCGDNIH4_0151: 5-methyltetrahydrofolate--homocysteine methyltransferase [K00548; EC 2.1.1.13]

Name of this pathway: Cobalamin transport and metabolism - Granulibacter bethesdensis CGDNIH4
KEGG pathway gbs04980
Class: Organismal Systems > Digestive system
